bile acid 7alpha-dehydroxylation in an organism or community that the file does not name
Subsystem of SRR22360817_bin.20 (ParkinsonLab/Chicken_microbiome), a genome-scale metabolic model of an organism or community that the file does not name. It holds 4 reactions and 1 gene.

1. 3alpha-Hydroxy-5beta-cholanate:NAD+ oxidoreductase, EC 1.1.1.52
   NAD + Lithocholate <-> H+ + NADH + 3-Oxo-5beta-cholanate  (cytosol)
   Genes: k141_156390_13377_14108
   KEGG R04139; MetaNetX MNXR108682

2. 3,7,12-trioxo-5beta-cholanate dehydrogenase, EC 1.1.1.52
   NAD + Cholate <-> H+ + NADH + (5beta,7alpha,12alpha)-7,12-dihydroxy-3-oxocholan-24-oate  (cytosol)
   Genes: k141_156390_13377_14108

3. 3alpha-hydroxycholanate dehydrogenase (NAD+) utilizing DCA
   NAD + Deoxycholate <-> H+ + NADH + (5beta,12alpha)-12-hydroxy-3-oxocholan-24-oate  (cytosol)
   Genes: k141_156390_13377_14108

4. 3-alpha hydroxysteroid dehydrogenase, NAD+ dependent, EC 1.1.1.52
   NAD [cytosol] + Cholate [extracellular space] <-> H+ [cytosol] + NADH [cytosol] + (5beta,7alpha,12alpha)-7,12-dihydroxy-3-oxocholan-24-oate [extracellular space]
   Genes: k141_156390_13377_14108